Pentose phosphate pathway in Veillonella sp oral taxon 158 str F0412
Subsystem of AGORA2 Veillonella sp oral taxon 158 str F0412, a genome-scale metabolic model of Veillonella sp oral taxon 158 str F0412, version 2.01. It holds 14 reactions and 13 genes.

- ATP + 2-deoxy-D-ribose → 2-deoxy-D-ribose 5-phosphate(2-) + ADP + proton in the cytosol. Deoxyribokinase (EC 2.7.1.15), encoded by Veillonella_sp_oral_taxon_158_str_F0412__.RAST.CDS.901 or Veillonella_sp_oral_taxon_158_str_F0412__.RAST.CDS.1681.
- 2-deoxy-D-ribose 5-phosphate(2-) ⇌ Acetaldehyde + Glyceraldehyde 3-phosphate in the cytosol. 2-Deoxy-D-ribose-5-phosphate acetaldehyde-lyase (EC 4.1.2.4), encoded by Veillonella_sp_oral_taxon_158_str_F0412__.RAST.CDS.615.
- Glyceraldehyde 3-phosphate + Sedoheptulose 7-phosphate ⇌ D-Erythrose 4-phosphate + D-Fructose 6-phosphate in the cytosol. Transaldolase (EC 2.2.1.2), encoded by Veillonella_sp_oral_taxon_158_str_F0412__.RAST.CDS.85.
- Sedoheptulose 1,7-bisphosphate ⇌ Dihydroxyacetone phosphate + D-Erythrose 4-phosphate in the cytosol. Sedoheptulose 1,7-bisphosphate D-glyceraldehyde-3-phosphate-lyase (EC 4.1.2.13), encoded by Veillonella_sp_oral_taxon_158_str_F0412__.RAST.CDS.1079.
- D-Erythrose 4-phosphate + D-xylulose 5-phosphate(2-) ⇌ D-Fructose 6-phosphate + Glyceraldehyde 3-phosphate in the cytosol. Transketolase (EC 2.2.1.1), encoded by Veillonella_sp_oral_taxon_158_str_F0412__.RAST.CDS.1012 or Veillonella_sp_oral_taxon_158_str_F0412__.RAST.CDS.1011.
- alpha-D-Ribose 5-phosphate + D-xylulose 5-phosphate(2-) ⇌ Glyceraldehyde 3-phosphate + Sedoheptulose 7-phosphate in the cytosol. Transketolase (EC 2.2.1.1), encoded by Veillonella_sp_oral_taxon_158_str_F0412__.RAST.CDS.1012 or Veillonella_sp_oral_taxon_158_str_F0412__.RAST.CDS.1011.
- ATP + Sedoheptulose 7-phosphate → ADP + proton + Sedoheptulose 1,7-bisphosphate in the cytosol. ATPSedoheptulose 7-phosphate 1-phosphotransferase (EC 2.7.1.11), encoded by Veillonella_sp_oral_taxon_158_str_F0412__.RAST.CDS.1119.
- 2-Deoxy-D-ribose 1-phosphate ⇌ 2-deoxy-D-ribose 5-phosphate(2-) in the cytosol. 2-Deoxy-D-Ribose 1-Phosphate 1, 5-Phosphomutase Ec:5.4.2.7, encoded by Veillonella_sp_oral_taxon_158_str_F0412__.RAST.CDS.981.
- 6-phospho-D-glucono-1,5-lactone + Water → 6-Phospho-D-gluconate + proton in the cytosol. 6-Phosphogluconolactonase (EC 3.1.1.31), encoded by Veillonella_sp_oral_taxon_158_str_F0412__.RAST.CDS.1789.
- alpha-D-Ribose 1-phosphate ⇌ alpha-D-Ribose 5-phosphate in the cytosol. Phosphopentomutase (EC 5.4.2.-, 5.4.2.2, 5.4.2.7), encoded by Veillonella_sp_oral_taxon_158_str_F0412__.RAST.CDS.981.
- ATP + alpha-D-Ribose 5-phosphate ⇌ AMP + proton + 5-Phospho-alpha-D-ribose 1-diphosphate in the cytosol. Phosphoribosylpyrophosphate Synthetase (EC 2.7.6.1), encoded by Veillonella_sp_oral_taxon_158_str_F0412__.RAST.CDS.1366.
- alpha-D-Ribose 5-phosphate ⇌ D-ribulose 5-phosphate(2-) in the cytosol. Ribose-5-Phosphate Isomerase (EC 5.3.1.6), encoded by Veillonella_sp_oral_taxon_158_str_F0412__.RAST.CDS.1142.
- D-ribulose 5-phosphate(2-) ⇌ D-xylulose 5-phosphate(2-) in the cytosol. Ribulose 5-Phosphate 3-Epimerase (EC 5.1.3.1), encoded by Veillonella_sp_oral_taxon_158_str_F0412__.RAST.CDS.1316.
- ATP + D-ribose → ADP + proton + alpha-D-Ribose 5-phosphate in the cytosol. Ribokinase (EC 2.7.1.15), encoded by Veillonella_sp_oral_taxon_158_str_F0412__.RAST.CDS.901 or Veillonella_sp_oral_taxon_158_str_F0412__.RAST.CDS.1681.

Genes: Veillonella_sp_oral_taxon_158_str_F0412__.RAST.CDS.901, Veillonella_sp_oral_taxon_158_str_F0412__.RAST.CDS.1681, Veillonella_sp_oral_taxon_158_str_F0412__.RAST.CDS.615, Veillonella_sp_oral_taxon_158_str_F0412__.RAST.CDS.1079, Veillonella_sp_oral_taxon_158_str_F0412__.RAST.CDS.1119, Veillonella_sp_oral_taxon_158_str_F0412__.RAST.CDS.1789, Veillonella_sp_oral_taxon_158_str_F0412__.RAST.CDS.981, Veillonella_sp_oral_taxon_158_str_F0412__.RAST.CDS.1366, Veillonella_sp_oral_taxon_158_str_F0412__.RAST.CDS.1316, Veillonella_sp_oral_taxon_158_str_F0412__.RAST.CDS.1142, Veillonella_sp_oral_taxon_158_str_F0412__.RAST.CDS.85, Veillonella_sp_oral_taxon_158_str_F0412__.RAST.CDS.1012, Veillonella_sp_oral_taxon_158_str_F0412__.RAST.CDS.1011